EMBL GEMs Aerococcus viridans CCUG4311: Cell Envelope Biosynthesis
Organism: Aerococcus viridans CCUG4311
105 reactions and 34 genes.
The model file names no subsystems; reactions are grouped by the subsystem or pathway that their identifiers have in BiGG, VMH, KEGG or MetaCyc, so a group may be only a fragment of its pathway.

reaction | equation | compartment | EC | gene rule | PMID
3-oxoacyl-[acyl-carrier-protein] reductase (n-C4:0) | Acetoacetyl-ACP + H+ + NADPH ⇌ (3R)-3-Hydroxyacyl-[acyl-carrier protein] + NADP+ | cytosol | 1.1.1.100 | AWM76_RS02575 [WP_003141853_1] or AWM76_RS10045 [WP_003142041_1] or fabG [WP_003142770_1] | -
3-hydroxyacyl-[acyl-carrier-protein] dehydratase (n-C4:0) | (3R)-3-Hydroxyacyl-[acyl-carrier protein] → But-2-enoyl-[acyl-carrier protein] + H2O | cytosol | 4.2.1.58 | fabZ [WP_003142766_1] | -
Enoyl-[acyl-carrier-protein] reductase (NADH) (n-C4:0) | But-2-enoyl-[acyl-carrier protein] + H+ + NADH → Butyryl-ACP (n-C4:0ACP) + NAD+ | cytosol | 2.3.1.- | fabK [WP_003142774_1] | -
3-oxoacyl-[acyl-carrier-protein] synthase (n-C6:0) | Butyryl-ACP (n-C4:0ACP) + H+ + Malonyl-[acyl-carrier protein] → 3-Oxohexanoyl-[acyl-carrier protein] + Acyl carrier protein + CO2 | cytosol | 2.3.1.86 | fabF [WP_003142769_1] | -
3-oxoacyl-[acyl-carrier-protein] reductase (n-C6:0) | 3-Oxohexanoyl-[acyl-carrier protein] + H+ + NADPH ⇌ (R)-3-Hydroxyhexanoyl-[acyl-carrier protein] + NADP+ | cytosol | 2.3.1.86 | AWM76_RS02575 [WP_003141853_1] or AWM76_RS10045 [WP_003142041_1] or fabG [WP_003142770_1] | -
3-hydroxyacyl-[acyl-carrier-protein] dehydratase (n-C6:0) | (R)-3-Hydroxyhexanoyl-[acyl-carrier protein] → H2O + Trans-Hex-2-enoyl-[acyl-carrier protein] | cytosol | 4.2.1.59 | fabZ [WP_003142766_1] | -
Enoyl-[acyl-carrier-protein] reductase (NADH) (n-C6:0) | H+ + NADH + Trans-Hex-2-enoyl-[acyl-carrier protein] → Hexanoyl-ACP (n-C6:0ACP) + NAD+ | cytosol | 2.3.1.- | fabK [WP_003142774_1] | -
3-oxoacyl-[acyl-carrier-protein] synthase (n-C8:0) | H+ + Hexanoyl-ACP (n-C6:0ACP) + Malonyl-[acyl-carrier protein] → 3-Oxooctanoyl-[acyl-carrier protein] + Acyl carrier protein + CO2 | cytosol | 2.3.1.86 | fabF [WP_003142769_1] | -
3-oxoacyl-[acyl-carrier-protein] reductase (n-C8:0) | 3-Oxooctanoyl-[acyl-carrier protein] + H+ + NADPH ⇌ (R)-3-Hydroxyoctanoyl-[acyl-carrier protein] + NADP+ | cytosol | 2.3.1.86 | AWM76_RS02575 [WP_003141853_1] or AWM76_RS10045 [WP_003142041_1] or fabG [WP_003142770_1] | -
3-hydroxyacyl-[acyl-carrier-protein] dehydratase (n-C8:0) | (R)-3-Hydroxyoctanoyl-[acyl-carrier protein] → H2O + Trans-Oct-2-enoyl-[acyl-carrier protein] | cytosol | 4.2.1.59 | fabZ [WP_003142766_1] | -
Enoyl-[acyl-carrier-protein] reductase (NADH) (n-C8:0) | H+ + NADH + Trans-Oct-2-enoyl-[acyl-carrier protein] → NAD+ + Octanoyl-ACP (n-C8:0ACP) | cytosol | 2.3.1.- | fabK [WP_003142774_1] | -
3-oxoacyl-[acyl-carrier-protein] synthase (n-C10:0) | H+ + Malonyl-[acyl-carrier protein] + Octanoyl-ACP (n-C8:0ACP) → 3-Oxodecanoyl-[acyl-carrier protein] + Acyl carrier protein + CO2 | cytosol | 2.3.1.86 | fabF [WP_003142769_1] | -
3-oxoacyl-[acyl-carrier-protein] reductase (n-C10:0) | 3-Oxodecanoyl-[acyl-carrier protein] + H+ + NADPH ⇌ (R)-3-Hydroxydecanoyl-[acyl-carrier protein] + NADP+ | cytosol | 2.3.1.86 | AWM76_RS02575 [WP_003141853_1] or AWM76_RS10045 [WP_003142041_1] or fabG [WP_003142770_1] | -
3-hydroxyacyl-[acyl-carrier-protein] dehydratase (n-C10:0) | (R)-3-Hydroxydecanoyl-[acyl-carrier protein] → H2O + Trans-Dec-2-enoyl-[acyl-carrier protein] | cytosol | 4.2.1.59 | fabZ [WP_003142766_1] | -
Enoyl-[acyl-carrier-protein] reductase (NADH) (n-C10:0) | H+ + NADH + Trans-Dec-2-enoyl-[acyl-carrier protein] → Decanoyl-ACP (n-C10:0ACP) + NAD+ | cytosol | 2.3.1.- | fabK [WP_003142774_1] | -
3-oxoacyl-[acyl-carrier-protein] synthase (n-C12:0) | Decanoyl-ACP (n-C10:0ACP) + H+ + Malonyl-[acyl-carrier protein] → 3-Oxododecanoyl-[acyl-carrier protein] + Acyl carrier protein + CO2 | cytosol | 2.3.1.86 | fabF [WP_003142769_1] | -
3-oxoacyl-[acyl-carrier-protein] reductase (n-C12:0) | 3-Oxododecanoyl-[acyl-carrier protein] + H+ + NADPH ⇌ (R)-3-Hydroxydodecanoyl-[acyl-carrier protein] + NADP+ | cytosol | 2.3.1.86 | AWM76_RS02575 [WP_003141853_1] or AWM76_RS10045 [WP_003142041_1] or fabG [WP_003142770_1] | -
3-hydroxyacyl-[acyl-carrier-protein] dehydratase (n-C12:0) | (R)-3-Hydroxydodecanoyl-[acyl-carrier protein] → H2O + Trans-Dodec-2-enoyl-[acyl-carrier protein] | cytosol | 4.2.1.59 | fabZ [WP_003142766_1] | -
Enoyl-[acyl-carrier-protein] reductase (NADH) (n-C12:0) | H+ + NADH + Trans-Dodec-2-enoyl-[acyl-carrier protein] → Dodecanoyl-ACP (n-C12:0ACP) + NAD+ | cytosol | 2.3.1.- | fabK [WP_003142774_1] | -
3-oxoacyl-[acyl-carrier-protein] synthase (n-C14:0) | Dodecanoyl-ACP (n-C12:0ACP) + H+ + Malonyl-[acyl-carrier protein] → 3-Oxotetradecanoyl-[acyl-carrier protein] + Acyl carrier protein + CO2 | cytosol | 2.3.1.86 | fabF [WP_003142769_1] | -
3-oxoacyl-[acyl-carrier-protein] reductase (n-C14:0) | 3-Oxotetradecanoyl-[acyl-carrier protein] + H+ + NADPH ⇌ (R)-3-Hydroxytetradecanoyl-[acyl-carrier protein] + NADP+ | cytosol | 2.3.1.86 | AWM76_RS02575 [WP_003141853_1] or AWM76_RS10045 [WP_003142041_1] or fabG [WP_003142770_1] | -
3-hydroxyacyl-[acyl-carrier-protein] dehydratase (n-C14:0) | (R)-3-Hydroxytetradecanoyl-[acyl-carrier protein] → H2O + Trans-Tetradec-2-enoyl-[acyl-carrier protein] | cytosol | 4.2.1.59 | fabZ [WP_003142766_1] | -
Enoyl-[acyl-carrier-protein] reductase (NADH) (n-C14:0) | H+ + NADH + Trans-Tetradec-2-enoyl-[acyl-carrier protein] → Myristoyl-ACP (n-C14:0ACP) + NAD+ | cytosol | 2.3.1.- | fabK [WP_003142774_1] | -
3-oxoacyl-[acyl-carrier-protein] synthase (n-C16:0) | H+ + Malonyl-[acyl-carrier protein] + Myristoyl-ACP (n-C14:0ACP) → 3-Oxohexadecanoyl-[acyl-carrier protein] + Acyl carrier protein + CO2 | cytosol | 2.3.1.86 | fabF [WP_003142769_1] | -
3-oxoacyl-[acyl-carrier-protein] reductase (n-C16:0) | 3-Oxohexadecanoyl-[acyl-carrier protein] + H+ + NADPH ⇌ R-3-hydroxypalmitoyl-[acyl-carrier protein] + NADP+ | cytosol | 2.3.1.86 | AWM76_RS02575 [WP_003141853_1] or AWM76_RS10045 [WP_003142041_1] or fabG [WP_003142770_1] | -
3-hydroxyacyl-[acyl-carrier-protein] dehydratase (n-C16:0) | R-3-hydroxypalmitoyl-[acyl-carrier protein] → H2O + Trans-Hexadec-2-enoyl-[acyl-carrier protein] | cytosol | 4.2.1.59 | fabZ [WP_003142766_1] | -
Enoyl-[acyl-carrier-protein] reductase (NADH) (n-C16:0) | H+ + NADH + Trans-Hexadec-2-enoyl-[acyl-carrier protein] → NAD+ + Palmitoyl-ACP (n-C16:0ACP) | cytosol | 1.3.1.9 | fabK [WP_003142774_1] | -
3-oxoacyl-[acyl-carrier-protein] synthase (n-C18:0) | H+ + Malonyl-[acyl-carrier protein] + Palmitoyl-ACP (n-C16:0ACP) → 3-Oxooctadecanoyl-[acyl-carrier protein] + Acyl carrier protein + CO2 | cytosol | 2.3.1.41 | fabF [WP_003142769_1] | -
3-oxoacyl-[acyl-carrier-protein] reductase (n-C18:0) | 3-Oxooctadecanoyl-[acyl-carrier protein] + H+ + NADPH ⇌ (R)-3-Hydroxyoctadecanoyl-[acyl-carrier protein] + NADP+ | cytosol | 1.1.1.100 | AWM76_RS02575 [WP_003141853_1] or AWM76_RS10045 [WP_003142041_1] or fabG [WP_003142770_1] | -
3-hydroxyacyl-[acyl-carrier-protein] dehydratase (n-C18:0) | (R)-3-Hydroxyoctadecanoyl-[acyl-carrier protein] → H2O + Trans-octadec-2-enoyl-[acyl-carrier protein] | cytosol | 4.2.1.61 | fabZ [WP_003142766_1] | -
Enoyl-[acyl-carrier-protein] reductase (NADH) (n-C18:0) | H+ + NADH + Trans-octadec-2-enoyl-[acyl-carrier protein] → NAD+ + Octadecanoyl-ACP (n-C18:0ACP) | cytosol | 1.3.1.9 | fabK [WP_003142774_1] | -
Acyl-[acyl-carrier-protein] synthetase (n-C14:0) | Acyl carrier protein + ATP + Tetradecanoate (n-C14:0) → AMP + Myristoyl-ACP (n-C14:0ACP) + Diphosphate | cytosol | 6.2.1.20 | - | -
Acyl-[acyl-carrier-protein] synthetase  (n-C14:1) | Acyl carrier protein + ATP + Tetradecenoate (n-C14:1) → AMP + Diphosphate + Cis-tetradec-7-enoyl-[acyl-carrier protein] (n-C14:1) | cytosol | 6.2.1.20 | - | -
3-oxoacyl-[acyl-carrier-protein] synthase (n-C16:1) | H+ + Malonyl-[acyl-carrier protein] + Cis-tetradec-7-enoyl-[acyl-carrier protein] (n-C14:1) → 3-oxo-cis-palm-9-eoyl-[acyl-carrier protein] + Acyl carrier protein + CO2 | cytosol | 2.3.1.41 | fabF [WP_003142769_1] | -
3-oxoacyl-[acyl-carrier-protein] reductase (n-C16:1) | 3-oxo-cis-palm-9-eoyl-[acyl-carrier protein] + H+ + NADPH → (R)-3-hydroxy-cis-palm-9-eoyl-[acyl-carrier protein] + NADP+ | cytosol | 1.1.1.100 | AWM76_RS02575 [WP_003141853_1] or AWM76_RS10045 [WP_003142041_1] or fabG [WP_003142770_1] | -
3-hydroxyacyl-[acyl-carrier-protein] dehydratase (n-C16:1) | (R)-3-hydroxy-cis-palm-9-eoyl-[acyl-carrier protein] → H2O + Trans-3-cis-9-palmitoleoyl-[acyl-carrier protein] | cytosol | 4.2.1.61 | fabZ [WP_003142766_1] | -
Enoyl-[acyl-carrier-protein] reductase (NADH) (n-C16:1) | H+ + NADH + Trans-3-cis-9-palmitoleoyl-[acyl-carrier protein] → Cis-hexadec-9-enoyl-[acyl-carrier protein] (n-C16:1) + NAD+ | cytosol | 1.3.1.9 | fabK [WP_003142774_1] | -
3-oxoacyl-[acyl-carrier-protein] synthase (n-C18:1) | H+ + Cis-hexadec-9-enoyl-[acyl-carrier protein] (n-C16:1) + Malonyl-[acyl-carrier protein] → 3-oxo-cis-vacc-11-enoyl-[acyl-carrier protein] + Acyl carrier protein + CO2 | cytosol | 2.3.1.179 | fabF [WP_003142769_1] | -
3-oxoacyl-[acyl-carrier-protein] reductase (n-C18:1) | 3-oxo-cis-vacc-11-enoyl-[acyl-carrier protein] + H+ + NADPH → (R)-3-hydroxy-cis-vacc-11-enoyl-[acyl-carrier protein] + NADP+ | cytosol | 1.1.1.100 | AWM76_RS02575 [WP_003141853_1] or AWM76_RS10045 [WP_003142041_1] or fabG [WP_003142770_1] | -
3-hydroxyacyl-[acyl-carrier-protein] dehydratase (n-C18:1) | (R)-3-hydroxy-cis-vacc-11-enoyl-[acyl-carrier protein] → H2O + Trans-3-cis-11-vacceoyl-[acyl-carrier protein] | cytosol | 4.2.1.61 | fabZ [WP_003142766_1] | -
Enoyl-[acyl-carrier-protein] reductase (NADH) (n-C18:1) | H+ + NADH + Trans-3-cis-11-vacceoyl-[acyl-carrier protein] → NAD+ + Cis-octadec-11-enoyl-[acyl-carrier protein] (n-C18:1) | cytosol | 1.3.1.9 | fabK [WP_003142774_1] | -
Acyl-[acyl-carrier-protein] synthetase  (n-C16:0) | Acyl carrier protein + ATP + Hexadecanoate (n-C16:0) → AMP + Palmitoyl-ACP (n-C16:0ACP) + Diphosphate | cytosol | 6.2.1.20 | - | -
Acyl-[acyl-carrier-protein] synthetase  (n-C16:1) | Acyl carrier protein + ATP + Hexadecenoate (n-C16:1) → AMP + Cis-hexadec-9-enoyl-[acyl-carrier protein] (n-C16:1) + Diphosphate | cytosol | - | - | -
Acyl-[acyl-carrier-protein] synthetase  (n-C18:1) | Acyl carrier protein + ATP + Octadecenoate (n-C18:1) → AMP + Cis-octadec-11-enoyl-[acyl-carrier protein] (n-C18:1) + Diphosphate | cytosol | - | - | -
Acyl-[acyl-carrier-protein] synthetase  (n-C18:0) | Acyl carrier protein + ATP + Octadecanoate (n-C18:0) → AMP + Octadecanoyl-ACP (n-C18:0ACP) + Diphosphate | cytosol | 6.2.1.20 | - | -
Acyl-[acyl-carrier-protein] synthetase  (n-C12:0) | Acyl carrier protein + ATP + Dodecanoate (n-C12:0) → AMP + Dodecanoyl-ACP (n-C12:0ACP) + Diphosphate | cytosol | 6.2.1. | - | -
Trans-2-decenoyl-ACP isomerase | Trans-Dec-2-enoyl-[acyl-carrier protein] ⇌ Cis-dec-3-enoyl-[acyl-carrier protein] (n-C10:1) | cytosol | - | - | -
3-oxoacyl-[acyl-carrier-protein] synthase (n-C12:1) | Cis-dec-3-enoyl-[acyl-carrier protein] (n-C10:1) + H+ + Malonyl-[acyl-carrier protein] → 3-oxo-cis-dodec-5-enoyl-[acyl-carrier protein] + Acyl carrier protein + CO2 | cytosol | 2.3.1.41 | fabF [WP_003142769_1] | -
3-oxoacyl-[acyl-carrier-protein] reductase (n-C12:1) | 3-oxo-cis-dodec-5-enoyl-[acyl-carrier protein] + H+ + NADPH → (R)-3-hydroxy-cis-dodec-5-enoyl-[acyl-carrier protein] + NADP+ | cytosol | 1.1.1.100 | AWM76_RS02575 [WP_003141853_1] or AWM76_RS10045 [WP_003142041_1] or fabG [WP_003142770_1] | -
3-hydroxyacyl-[acyl-carrier-protein] dehydratase (n-C12:1) | (R)-3-hydroxy-cis-dodec-5-enoyl-[acyl-carrier protein] → H2O + Trans-3-cis-5-dodecenoyl-[acyl-carrier protein] | cytosol | 4.2.1.61 | fabZ [WP_003142766_1] | -
Enoyl-[acyl-carrier-protein] reductase (NADH) (n-C12:1) | H+ + NADH + Trans-3-cis-5-dodecenoyl-[acyl-carrier protein] → Cis-dodec-5-enoyl-[acyl-carrier protein] (n-C12:1) + NAD+ | cytosol | 1.3.1.9 | fabK [WP_003142774_1] | -
3-oxoacyl-[acyl-carrier-protein] synthase (n-C14:1) | Cis-dodec-5-enoyl-[acyl-carrier protein] (n-C12:1) + H+ + Malonyl-[acyl-carrier protein] → 3-oxo-cis-myristol-7-eoyl-[acyl-carrier protein] + Acyl carrier protein + CO2 | cytosol | 2.3.1.41 | fabF [WP_003142769_1] | -
3-oxoacyl-[acyl-carrier-protein] reductase (n-C14:1) | 3-oxo-cis-myristol-7-eoyl-[acyl-carrier protein] + H+ + NADPH → (R)-3-hydroxy-cis-myristol-7-eoyl-[acyl-carrier protein] + NADP+ | cytosol | 1.1.1.100 | AWM76_RS02575 [WP_003141853_1] or AWM76_RS10045 [WP_003142041_1] or fabG [WP_003142770_1] | -
3-hydroxyacyl-[acyl-carrier-protein] dehydratase (n-C14:1) | (R)-3-hydroxy-cis-myristol-7-eoyl-[acyl-carrier protein] → H2O + Trans-3-cis-7-myristoleoyl-[acyl-carrier protein] | cytosol | 4.2.1.61 | fabZ [WP_003142766_1] | -
Enoyl-[acyl-carrier-protein] reductase (NADH) (n-C14:1) | H+ + NADH + Trans-3-cis-7-myristoleoyl-[acyl-carrier protein] → NAD+ + Cis-tetradec-7-enoyl-[acyl-carrier protein] (n-C14:1) | cytosol | 1.3.1.9 | fabK [WP_003142774_1] | -
D-alanine-D-alanine ligase (reversible) | 2 D-Alanine + ATP ⇌ ADP + D-Alanyl-D-alanine + H+ + Phosphate | cytosol | 6.3.2.4 | AWM76_RS01590 [WP_003142235_1] | -
UDP-N-acetylmuramoyl-L-alanyl-D-glutamyl-meso-2,6-diaminopimeloyl-D-alanyl-D-alanine synthetase | D-Alanyl-D-alanine + ATP + UDP-N-acetylmuramoyl-L-alanyl-D-gamma-glutamyl-meso-2,6-diaminopimelate → ADP + H+ + Phosphate + UDP-N-acetylmuramoyl-L-alanyl-D-glutamyl-meso-2,6-diaminopimeloyl-D-alanyl-D-alanine | cytosol | 6.3.2.10 | AWM76_RS01595 [WP_003142233_1] | -
Phospho-N-acetylmuramoyl-pentapeptide-transferase (meso-2,6-diaminopimelate) | Undecaprenyl phosphate + UDP-N-acetylmuramoyl-L-alanyl-D-glutamyl-meso-2,6-diaminopimeloyl-D-alanyl-D-alanine → Undecaprenyl-diphospho-N-acetylmuramoyl-L-alanyl-D-glutamyl-meso-2,6-diaminopimeloyl-D-alanyl-D-alanine + UMP | cytosol | 2.7.8.13 | mraY [WP_003143560_1] | -
UDP-N-acetylglucosamine-N-acetylmuramyl-(pentapeptide)pyrophosphoryl-undecaprenol N-acetylglucosamine transferase | UDP-N-acetyl-D-glucosamine + Undecaprenyl-diphospho-N-acetylmuramoyl-L-alanyl-D-glutamyl-meso-2,6-diaminopimeloyl-D-alanyl-D-alanine → H+ + Undecaprenyl-diphospho-N-acetylmuramoyl-(N-acetylglucosamine)-L-ala-D-glu-meso-2,6-diaminopimeloyl-D-ala-D-ala + UDP | cytosol | 2.4.1.227 | murG [WP_039935976_1] | -
Fatty-acid-CoA thioesterase (hexadecanoate) | H2O + Palmitoyl-CoA (n-C16:0CoA) → CoA + H+ + Hexadecanoate (n-C16:0) | cytosol | 3.1.2.22 | WP_003142059.1 | -
Fatty-acid-CoA thioesterase (hexanoate) | H2O + Hexanoyl-CoA (n-C6:0CoA) → CoA + H+ + Hexanoate (n-C6:0) | cytosol | - | - | -
Fatty-acid-CoA ligase (tetradecenoate transport via vectoral Co-A coupling) | ATP [cytosol] + CoA [cytosol] + H+ [periplasm] + Tetradecenoate (n-C14:1) [periplasm] → AMP [cytosol] + H+ [cytosol] + Diphosphate [cytosol] + Tetradecenoyl-CoA (n-C14:1CoA) [cytosol] | several | - | - | -
Fatty-acid-CoA thioesterase (tetradecenoate) | H2O + Tetradecenoyl-CoA (n-C14:1CoA) → CoA + H+ + Tetradecenoate (n-C14:1) | cytosol | - | - | -
Fatty-acid-CoA ligase (hexadecenoate transport via vectoral Co-A coupling) | ATP [cytosol] + CoA [cytosol] + H+ [periplasm] + Hexadecenoate (n-C16:1) [periplasm] → AMP [cytosol] + H+ [cytosol] + Hexadecenoyl-CoA (n-C16:1CoA) [cytosol] + Diphosphate [cytosol] | several | - | - | -
Fatty-acid-CoA thioesterase (hexadecenoate) | H2O + Hexadecenoyl-CoA (n-C16:1CoA) → CoA + H+ + Hexadecenoate (n-C16:1) | cytosol | - | WP_003142059.1 | -
Fatty-acid-CoA ligase (octadecanoate transport via vectoral Co-A coupling) | ATP [cytosol] + CoA [cytosol] + H+ [periplasm] + Octadecanoate (n-C18:0) [periplasm] → AMP [cytosol] + H+ [cytosol] + Diphosphate [cytosol] + Stearoyl-CoA (n-C18:0CoA) [cytosol] | several | - | - | -
Glucosamine-1-phosphate N-acetyltransferase | Acetyl-CoA + D-Glucosamine 1-phosphate → N-Acetyl-D-glucosamine 1-phosphate + CoA + H+ | cytosol | 2.3.1.157 | glmU [WP_039935910_1] | -
UDP-N-acetylglucosamine diphosphorylase | N-Acetyl-D-glucosamine 1-phosphate + H+ + UTP → Diphosphate + UDP-N-acetyl-D-glucosamine | cytosol | 2.7.7.23 | glmU [WP_039935910_1] | -
UDP-N-acetylglucosamine 1-carboxyvinyltransferase | Phosphoenolpyruvate + UDP-N-acetyl-D-glucosamine → Phosphate + UDP-N-acetyl-3-O-(1-carboxyvinyl)-D-glucosamine | cytosol | 2.5.1.7 | murA [WP_003141305_1] or AWM76_RS01450 [WP_003142275_1] | -
UDP-N-acetylenolpyruvoylglucosamine reductase | H+ + NADPH + UDP-N-acetyl-3-O-(1-carboxyvinyl)-D-glucosamine → NADP+ + UDP-N-acetylmuramate | cytosol | 1.3.1.98 | murB [WP_003141193_1] | -
UDP-N-acetylmuramoyl-L-alanine synthetase | L-Alanine + ATP + UDP-N-acetylmuramate → ADP + H+ + Phosphate + UDP-N-acetylmuramoyl-L-alanine | cytosol | 6.3.2.8 | murC [WP_003141600_1] | -
UDP-N-acetylmuramoyl-L-alanyl-D-glutamate synthetase | ATP + D-Glutamate + UDP-N-acetylmuramoyl-L-alanine → ADP + H+ + Phosphate + UDP-N-acetylmuramoyl-L-alanyl-D-glutamate | cytosol | 6.3.2.9 | murD [WP_003143559_1] | -
UDP-N-acetylmuramoyl-L-alanyl-D-glutamyl-meso-2,6-diaminopimelate synthetase | Meso-2,6-Diaminoheptanedioate + ATP + UDP-N-acetylmuramoyl-L-alanyl-D-glutamate → ADP + H+ + Phosphate + UDP-N-acetylmuramoyl-L-alanyl-D-gamma-glutamyl-meso-2,6-diaminopimelate | cytosol | 6.3.2.13 | AWM76_RS01060 [WP_003141000_1] or AWM76_RS03400 [WP_003143596_1] or AWM76_RS05725 [WP_050774098_1] | -
Alpha-D-glucose cytidylyltransferase | CTP + D-Glucose 1-phosphate + H+ ⇌ Diphosphate + CDP-glucose | cytosol | 2.7.7.33 | - | -
CDP glucose 4 6 dehydratase | CDP-glucose → H2O + CDP-4-dehydro-6-deoxy-D-glucose | cytosol | 4.2.1.45 | - | -
CDP 4 dehydro 6 deoxyglucose reductase | H+ + NADH + CDP-4-dehydro-6-deoxy-D-glucose → H2O + NAD+ + CDP-4-dehydro-3-6-dideoxy-D-glucose | cytosol | - | - | -
CDP abequose synthase | H+ + NADH + CDP-4-dehydro-3-6-dideoxy-D-glucose → NAD+ + CDP-abequose | cytosol | - | - | -
Abequosyl transferase | CDP-abequose + Undecaprenyl diphosphate galactose-rhamnose-mannose → CDP + H+ + Undecaprenyl diphosphate galactose-rhamnose-mannose-abequose | cytosol | - | - | -
O-antigen Acetyl-Transferase | Acetyl-CoA + Undecaprenyl diphosphate galactose-rhamnose-mannose-abequose → CoA + Undecaprenyl diphosphate galactose-rhamnose-mannose-abequose-acetyl | cytosol | - | - | -
Glucose-1-phosphate thymidylyltransferase | DTTP + D-Glucose 1-phosphate + H+ → DTDPglucose + Diphosphate | cytosol | 2.7.7.24 | rfbA [WP_003141671_1] | -
DTDPglucose 4,6-dehydratase | DTDPglucose → DTDP-4-dehydro-6-deoxy-D-glucose + H2O | cytosol | 4.2.1.46 | rfbB [WP_039935001_1] | -
DTDP-4-dehydrorhamnose 3,5-epimerase | DTDP-4-dehydro-6-deoxy-D-glucose → DTDP-4-dehydro-6-deoxy-L-mannose | cytosol | 5.1.3.13 | rfbC [WP_003141670_1] | -
DTDP-4-dehydrorhamnose reductase | DTDP-4-dehydro-6-deoxy-L-mannose + H+ + NADPH → DTDP-L-rhamnose + NADP+ | cytosol | 1.1.1.133 | rfbD [WP_003141668_1] | -
Rhamnosyl transferase | DTDP-L-rhamnose + Undecaprenyl diphosphate galactose → DTDP + H+ + Undecaprenyl diphosphate galactose-rhamnose | cytosol | - | - | -
Mannosyl transferase | GDP-D-mannose + Undecaprenyl diphosphate galactose-rhamnose → GDP + H+ + Undecaprenyl diphosphate galactose-rhamnose-mannose | cytosol | - | - | -
UTP-glucose-1-phosphate uridylyltransferase (irreversible) | D-Glucose 1-phosphate + H+ + UTP → Diphosphate + UDPglucose | cytosol | 2.7.7.9 | AWM76_RS03045 [WP_003141598_1] or galU [WP_016897951_1] | -
UDPglucose 6-dehydrogenase | H2O + 2 NAD+ + UDPglucose → 3 H+ + 2 NADH + UDP-D-glucuronate | cytosol | 1.1.1.22 | AWM76_RS08150 [WP_003143054_1] | -
Glutamine-fructose-6-phosphate transaminase | D-Fructose 6-phosphate + L-Glutamine → D-Glucosamine 6-phosphate + L-Glutamate | cytosol | 2.6.1.16 | glmS [WP_039935251_1] | -
Phosphoglucosamine mutase | D-Glucosamine 1-phosphate ⇌ D-Glucosamine 6-phosphate | cytosol | 5.4.2.10 | glmM [WP_003142114_1] | -
Glutamate racemase | D-Glutamate ⇌ L-Glutamate | cytosol | 5.1.1.3 | WP_003141941.1 | -
Mannose-1-phosphate guanylyltransferase (GDP) | GDP + H+ + D-Mannose 1-phosphate → GDP-D-mannose + Phosphate | cytosol | 2.7.7.22 | - | -
Murein D,D-carboxypeptidase (murein5p3p) (periplasm) | H2O + Two linked disacharide pentapeptide and tripeptide murein units (uncrosslinked, middle of chain) → D-Alanine + Two linked disacharide tetrapeptide and tripeptide murein units (uncrosslinked, middle of chain) | extracellular space | 3.4.16.4 | AWM76_RS00145 [WP_003142970_1] | -
Myo-inositol 1-phosphatase | H2O + 1D-myo-Inositol 1-phosphate → Myo-Inositol + Phosphate | cytosol | 3.1.3.25 | AWM76_RS07750 [WP_003141866_1] | -
Murein polymerizing transglycosylase | 2 Undecaprenyl-diphospho-N-acetylmuramoyl-(N-acetylglucosamine)-L-ala-D-glu-meso-2,6-diaminopimeloyl-D-ala-D-ala → 2 H+ + Two linked disacharide pentapeptide murein units (uncrosslinked, middle of chain) + 2 Undecaprenyl diphosphate | extracellular space | - | AWM76_RS02945 [WP_003142352_1] | -
Murein crosslinking transpeptidase 1A:(A2pm->D-ala) (periplasm) | Two linked disacharide pentapeptide murein units (uncrosslinked, middle of chain) → D-Alanine + Two disacharide linked murein units, pentapeptide crosslinked tetrapeptide (A2pm->D-ala) (middle of chain) | extracellular space | - | AWM76_RS02945 [WP_003142352_1] | -
Murein D,D-carboxypeptidase (murein5px4p) (periplasm) | H2O + Two disacharide linked murein units, pentapeptide crosslinked tetrapeptide (A2pm->D-ala) (middle of chain) → D-Alanine + Two disacharide linked murein units, tetrapeptide corsslinked tetrapeptide (A2pm->D-ala) (middle of chain) | extracellular space | 3.4.16.4 | AWM76_RS00145 [WP_003142970_1] | -
Murein crosslinking transpeptidase 1B:(A2pm->A2pm) (periplasm) | Two linked disacharide pentapeptide murein units (uncrosslinked, middle of chain) → D-Alanyl-D-alanine + Two disacharide linked murein units, pentapeptide corsslinked tripeptide (A2pm->A2pm) (middle of chain) | extracellular space | - | AWM76_RS02945 [WP_003142352_1] | -
Murein D,D-carboxypeptidase (murein5p5p) (periplasm) | H2O + Two linked disacharide pentapeptide murein units (uncrosslinked, middle of chain) → D-Alanine + Two linked disacharide pentapeptide and tetrapeptide murein units (uncrosslinked, middle of chain) | extracellular space | 3.4.16.4 | AWM76_RS00145 [WP_003142970_1] | -
Murein D,D-carboxypeptidase (murein5p4p) (periplasm) | H2O + Two linked disacharide pentapeptide and tetrapeptide murein units (uncrosslinked, middle of chain) → D-Alanine + Two linked disacharide tetrapeptide murein units (uncrosslinked, middle of chain) | extracellular space | 3.4.16.4 | AWM76_RS00145 [WP_003142970_1] | -
Murein polymerizing transglycosylase 2 (three linked units) | Two linked disacharide pentapeptide murein units (uncrosslinked, middle of chain) + Undecaprenyl-diphospho-N-acetylmuramoyl-(N-acetylglucosamine)-L-ala-D-glu-meso-2,6-diaminopimeloyl-D-ala-D-ala → H+ + Three linked disacharide pentapeptide murein units (uncrosslinked, middle of chain) + Undecaprenyl diphosphate | extracellular space | - | AWM76_RS02945 [WP_003142352_1] | -
Murein crosslinking transpeptidase 1A:(A2pm->D-ala) (periplasm) | Three linked disacharide pentapeptide murein units (uncrosslinked, middle of chain) → 2 D-Alanine + Three disacharide linked murein units (pentapeptide crosslinked tetrapeptide (A2pm->D-ala) tetrapeptide corsslinked tetrapeptide (A2pm->D-ala)) (middle of chain) | extracellular space | - | AWM76_RS02945 [WP_003142352_1] | -
Murein D,D-carboxypeptidase (murein5px4px4p) (periplasm) | H2O + Three disacharide linked murein units (pentapeptide crosslinked tetrapeptide (A2pm->D-ala) tetrapeptide corsslinked tetrapeptide (A2pm->D-ala)) (middle of chain) → D-Alanine + Three disacharide linked murein units (tetrapeptide crosslinked tetrapeptide (A2pm->D-ala) & tetrapeptide corsslinked tetrapeptide (A2pm->D-ala)) (middle of chain) | extracellular space | 3.4.16.4 | AWM76_RS00145 [WP_003142970_1] | -
Undecaprenyl-diphosphatase (periplasm) | H2O + Undecaprenyl diphosphate → H+ + Phosphate + Undecaprenyl phosphate | extracellular space | - | AWM76_RS05790 [WP_003141280_1] | -
Undecaprenyl-diphosphatase | H2O + Undecaprenyl diphosphate → H+ + Phosphate + Undecaprenyl phosphate | cytosol | - | AWM76_RS05790 [WP_003141280_1] | -
Undecaprenol-phosphate galactosephosphotransferase | 2 H+ + Undecaprenyl phosphate + UDPgalactose → UMP + Undecaprenyl diphosphate galactose | cytosol | - | - | -